BiGGr 562_34086: Inorganic Ion Transport and Metabolism
Organism: Escherichia coli (genome 562.34086)
68 reactions and 68 genes.
The model file names no subsystems; reactions are grouped by the subsystem or pathway that their identifiers have in BiGG, VMH, KEGG or MetaCyc, so a group may be only a fragment of its pathway.

1. sulfate transport via ABC system (periplasm), EC 3.6.3.25
   ATP(4-) [cytosol] + H2O [cytosol] + sulfate [periplasm] => ADP(3-) [cytosol] + hydron [cytosol] + phosphate [cytosol] + sulfate [cytosol]
   Genes: (NAKBLPNE_02702 and NAKBLPNE_02701 and NAKBLPNE_02703 and NAKBLPNE_02700) or (NAKBLPNE_04865 and NAKBLPNE_04864 and NAKBLPNE_04866) or (NAKBLPNE_02703 and NAKBLPNE_02702 and NAKBLPNE_02701 and NAKBLPNE_00971)

2. nitrite transport in via proton symport, reversible (periplasm)
   hydron [periplasm] + nitrite [periplasm] <=> hydron [cytosol] + nitrite [cytosol]
   Genes: NAKBLPNE_03435 or NAKBLPNE_01670

3. chloride transport out via proton antiport (2:1) (periplasm)
   2 chloride [periplasm] + hydron [cytosol] => 2 chloride [cytosol] + hydron [periplasm]
   Genes: NAKBLPNE_00230

4. potassium transport in via proton symport (periplasm)
   hydron [periplasm] + potassium(1+) [periplasm] => hydron [cytosol] + potassium(1+) [cytosol]
   Genes: (NAKBLPNE_01069 and NAKBLPNE_03577 and NAKBLPNE_01736) or NAKBLPNE_03461 or NAKBLPNE_01185

5. selenate glutathione reductase
   4 glutathionate(1-) + 2 hydron + selenite(2-) => selenodiglutathione(2-) + glutathione disulfide(2-) + 3 H2O  (cytosol)

6. selenate glutathione reductase II
   selenodiglutathione(2-) + hydron + NADPH(4-) => glutathioselenol(1-) + glutathionate(1-) + NADP(3-)  (cytosol)

7. selenate glutathione reductase III
   glutathioselenol(1-) + NADPH(4-) => glutathionate(1-) + NADP(3-) + selanide  (cytosol)

8. arsenate reductase, EC 1.20.4.1
   arsenate(3-) + 2 glutathionate(1-) => arsenite(3-) + glutathione disulfide(2-) + H2O  (cytosol)
   Genes: NAKBLPNE_02635

9. magnesium (Mg+2) transport in/out via proton antiport (periplasm)
   2 hydron [cytosol] + magnesium(2+) [periplasm] <=> 2 hydron [periplasm] + magnesium(2+) [cytosol]

10. aerobactin secretion (to periplasm)
   aerobactinate(3-) [cytosol] + hydron [periplasm] => aerobactinate(3-) [periplasm] + hydron [cytosol]

11. enterochelin transport (secretion periplasm)
   enterobactin [periplasm] + hydron [periplasm] => enterobactin [extracellular space] + hydron [cytosol]
   Genes: NAKBLPNE_01994

12. ferroxidase, EC 1.16.3.1
   4 iron(2+) + 4 hydron + dioxygen => 4 iron(3+) + 2 H2O  (periplasm)
   Genes: NAKBLPNE_00268 or NAKBLPNE_01702

13. iron (III) transport via ABC system (periplasm to cytoplasm), EC 3.6.3.30
   ATP(4-) [cytosol] + iron(3+) [periplasm] + H2O [cytosol] => ADP(3-) [cytosol] + iron(3+) [cytosol] + hydron [cytosol] + phosphate [cytosol]

14. cadmium (Cd+2) transport out via proton antiport (periplasm)
   cadmium(2+) [cytosol] + hydron [periplasm] => cadmium(2+) [periplasm] + hydron [cytosol]
   Genes: NAKBLPNE_00973 or NAKBLPNE_04877

15. cadmium (+2) transport in via permease (no H+)
   cadmium(2+) [periplasm] => cadmium(2+) [cytosol]
   Genes: NAKBLPNE_01990

16. Cadmium (Cd+2) ABC transporter (periplasm), EC 3.6.3.3, 3.6.3.46
   ATP(4-) [cytosol] + cadmium(2+) [cytosol] + H2O [cytosol] => ADP(3-) [cytosol] + cadmium(2+) [periplasm] + hydron [cytosol] + phosphate [cytosol]
   Genes: NAKBLPNE_01571

17. iron (II) transport in via proton symport (periplasm)
   iron(2+) [periplasm] + hydron [periplasm] => iron(2+) [cytosol] + hydron [cytosol]
   Genes: NAKBLPNE_02739

18. iron (Fe+2) transport out via proton antiport (periplasm)
   iron(2+) [cytosol] + hydron [periplasm] => iron(2+) [periplasm] + hydron [cytosol]
   Genes: NAKBLPNE_00973

19. iron (II) transport via ABC system (periplasm)
   ATP(4-) [cytosol] + iron(2+) [periplasm] + H2O [cytosol] => ADP(3-) [cytosol] + iron(2+) [cytosol] + hydron [cytosol] + phosphate [cytosol]
   Genes: NAKBLPNE_01632

20. iron (+2) transport in via permease (no H+)
   iron(2+) [periplasm] => iron(2+) [cytosol]
   Genes: NAKBLPNE_01990

21. sodium proton antiporter (H:NA is 1.5) (periplasm)
   3 hydron [periplasm] + 2 sodium(1+) [cytosol] => 3 hydron [cytosol] + 2 sodium(1+) [periplasm]
   Genes: NAKBLPNE_03387

22. calcium / sodium antiporter (1:1)
   calcium(2+) [cytosol] + sodium(1+) [periplasm] <=> calcium(2+) [periplasm] + sodium(1+) [cytosol]
   Genes: NAKBLPNE_01837

23. sodium proton antiporter (H:NA is 2) (periplasm)
   2 hydron [periplasm] + sodium(1+) [cytosol] => 2 hydron [cytosol] + sodium(1+) [periplasm]
   Genes: NAKBLPNE_00374

24. sodium transport out via proton antiport (cytoplasm to periplasm)
   hydron [periplasm] + sodium(1+) [cytosol] => hydron [cytosol] + sodium(1+) [periplasm]
   Genes: NAKBLPNE_04785 or NAKBLPNE_03427

25. zinc (Zn+2) transport out via proton antiport (periplasm)
   hydron [periplasm] + zinc(2+) [cytosol] => hydron [cytosol] + zinc(2+) [periplasm]
   Genes: NAKBLPNE_00973 or NAKBLPNE_04877

26. zinc (Zn+2) transport via ABC system (periplasm), EC 3.6.3.5
   ATP(4-) [cytosol] + H2O [cytosol] + zinc(2+) [periplasm] => ADP(3-) [cytosol] + hydron [cytosol] + phosphate [cytosol] + zinc(2+) [cytosol]
   Genes: NAKBLPNE_04203 and NAKBLPNE_04202 and NAKBLPNE_04201

27. Zinc (Zn+2) ABC transporter, efflux (periplasm), EC 3.6.3.5
   ATP(4-) [cytosol] + H2O [cytosol] + zinc(2+) [cytosol] => ADP(3-) [cytosol] + hydron [cytosol] + phosphate [cytosol] + zinc(2+) [periplasm]
   Genes: NAKBLPNE_01571

28. zinc transport in via permease (no H+)
   zinc(2+) [periplasm] => zinc(2+) [cytosol]
   Genes: NAKBLPNE_01990

29. potassium transport out via proton antiport (periplasm)
   hydron [periplasm] + potassium(1+) [cytosol] => hydron [cytosol] + potassium(1+) [periplasm]
   Genes: NAKBLPNE_01688 or NAKBLPNE_00343 or NAKBLPNE_03427 or NAKBLPNE_04785

30. Potassium ABC transporter (periplasm), EC 3.6.3.10, 3.6.3.12
   ATP(4-) [cytosol] + H2O [cytosol] + potassium(1+) [periplasm] => ADP(3-) [cytosol] + hydron [cytosol] + potassium(1+) [cytosol] + phosphate [cytosol]
   Genes: NAKBLPNE_04947 and NAKBLPNE_04948 and NAKBLPNE_04949

31. mercury (Hg+2) transport out via proton antiport (periplasm)
   hydron [periplasm] + mercury(2+) [cytosol] => hydron [cytosol] + mercury(2+) [periplasm]
   Genes: NAKBLPNE_00973

32. sulfate transport in via proton symport (periplasm to cytoplasm)
   hydron [periplasm] + sulfate [periplasm] => hydron [cytosol] + sulfate [cytosol]
   Genes: NAKBLPNE_02712

33. Cuprous Oxidase (Cu+1), EC 1.16.3
   4 copper(1+) + 4 hydron + dioxygen => 4 copper(2+) + 2 H2O  (periplasm)
   Genes: NAKBLPNE_00268

34. copper transport in via permease (no H+)
   copper(2+) [periplasm] => copper(2+) [cytosol]
   Genes: NAKBLPNE_01990

35. Copper (Cu+2) ABC transporter (periplasm), EC 3.6.3, 3.6.3.4
   ATP(4-) [cytosol] + copper(2+) [cytosol] + H2O [cytosol] => ADP(3-) [cytosol] + copper(2+) [periplasm] + hydron [cytosol] + phosphate [cytosol]
   Genes: NAKBLPNE_01571

36. cobalt (Co+2) transport out via proton antiport (periplasm)
   cobalt(2+) [cytosol] + hydron [periplasm] => cobalt(2+) [periplasm] + hydron [cytosol]
   Genes: NAKBLPNE_04877 or NAKBLPNE_00973

37. cobalt transport in via permease (no H+)
   cobalt(2+) [periplasm] => cobalt(2+) [cytosol]
   Genes: NAKBLPNE_01990 or NAKBLPNE_01115

38. Cobalt (Co+2) ABC transporter (periplasm)
   ATP(4-) [cytosol] + cobalt(2+) [cytosol] + H2O [cytosol] => ADP(3-) [cytosol] + cobalt(2+) [periplasm] + hydron [cytosol] + phosphate [cytosol]
   Genes: NAKBLPNE_01571

39. calcium (Ca+2) transport out via proton antiport (periplasm)
   calcium(2+) [cytosol] + hydron [periplasm] => calcium(2+) [periplasm] + hydron [cytosol]
   Genes: NAKBLPNE_03427

40. nickle (Ni+2) transport out via proton antiport (periplasm)
   hydron [periplasm] + nickel(2+) [cytosol] => hydron [cytosol] + nickel(2+) [periplasm]
   Genes: NAKBLPNE_00973 or NAKBLPNE_04877

41. nickel transport via ABC system (uptake, periplasm), EC 3.6.3.24
   ATP(4-) [cytosol] + H2O [cytosol] + nickel(2+) [periplasm] => ADP(3-) [cytosol] + hydron [cytosol] + nickel(2+) [cytosol] + phosphate [cytosol]
   Genes: (NAKBLPNE_01560 and NAKBLPNE_01564 and NAKBLPNE_01561 and NAKBLPNE_01563 and NAKBLPNE_01562) or NAKBLPNE_00570

42. Nickle (Ni+2) ABC transporter (periplasm), EC 3.6.3.24
   ATP(4-) [cytosol] + H2O [cytosol] + nickel(2+) [cytosol] => ADP(3-) [cytosol] + hydron [cytosol] + nickel(2+) [periplasm] + phosphate [cytosol]
   Genes: NAKBLPNE_01571

43. nickel (+2) transport in via permease (no H+)
   nickel(2+) [periplasm] => nickel(2+) [cytosol]
   Genes: NAKBLPNE_01115

44. manganese (Mn+2) transport out via proton antiport (periplasm)
   hydron [periplasm] + manganese(2+) [cytosol] => hydron [cytosol] + manganese(2+) [periplasm]
   Genes: NAKBLPNE_00973 or NAKBLPNE_04877

45. manganese transport in via permease (no H+)
   manganese(2+) [periplasm] => manganese(2+) [cytosol]
   Genes: NAKBLPNE_01990

46. phosphate reversible transport via symport (periplasm)
   hydron [periplasm] + phosphate [periplasm] => hydron [cytosol] + phosphate [cytosol]
   Genes: NAKBLPNE_01541 or NAKBLPNE_02040

47. nitrate transport in via nitrite antiport (periplasm)
   nitrite [cytosol] + nitrate [periplasm] => nitrite [periplasm] + nitrate [cytosol]
   Genes: NAKBLPNE_03435 or NAKBLPNE_03788

48. Enterochelin Esterase, EC 3.1.1
   enterobactin + 3 H2O => 3 N-(2,3-dihydroxybenzoyl)-L-serinate + 3 hydron  (cytosol)
   Genes: NAKBLPNE_05049

49. Copper (Cu +1) ABC transporter (periplasm), EC 3.6.3.54
   ATP(4-) [cytosol] + copper(1+) [cytosol] + H2O [cytosol] => ADP(3-) [cytosol] + copper(1+) [periplasm] + hydron [cytosol] + phosphate [cytosol]
   Genes: NAKBLPNE_05188

50. Mercury (Hg+2) ABC transporter (periplasm)
   ATP(4-) [cytosol] + H2O [cytosol] + mercury(2+) [cytosol] => ADP(3-) [cytosol] + hydron [cytosol] + mercury(2+) [periplasm] + phosphate [cytosol]
   Genes: NAKBLPNE_01571

51. silver transport out via proton antiport
   silver(1+) [cytosol] + hydron [extracellular space] => silver(1+) [extracellular space] + hydron [cytosol]
   Genes: NAKBLPNE_05062 and NAKBLPNE_05060 and NAKBLPNE_05061 and NAKBLPNE_05059

52. ammonia reversible transport (periplasm)
   ammonium [periplasm] <=> ammonium [cytosol]
   Genes: NAKBLPNE_05219

53. phosphate transport via ABC system (uptake, periplasm), EC 3.6.3.27
   ATP(4-) [cytosol] + H2O [cytosol] + phosphate [periplasm] => ADP(3-) [cytosol] + hydron [cytosol] + 2 phosphate [cytosol]
   Genes: NAKBLPNE_01212 and NAKBLPNE_01210 and NAKBLPNE_01209 and NAKBLPNE_01211

54. tungstate transport via ABC system (periplasm), EC 3.6.3.55
   ATP(4-) [cytosol] + H2O [cytosol] + tungstate [periplasm] => ADP(3-) [cytosol] + hydron [cytosol] + phosphate [cytosol] + tungstate [cytosol]
   Genes: NAKBLPNE_04865 and NAKBLPNE_04864 and NAKBLPNE_04866

55. molybdate transport via ABC system (periplasm), EC 3.6.3.29
   ATP(4-) [cytosol] + H2O [cytosol] + molybdate [periplasm] => ADP(3-) [cytosol] + hydron [cytosol] + molybdate [cytosol] + phosphate [cytosol]
   Genes: (NAKBLPNE_04865 and NAKBLPNE_04864 and NAKBLPNE_04866) or (NAKBLPNE_02703 and NAKBLPNE_02702 and NAKBLPNE_02701 and NAKBLPNE_00971) or (NAKBLPNE_02700 and NAKBLPNE_02703 and NAKBLPNE_02702 and NAKBLPNE_02701)

56. Magnesium (Mg+2) ABC transporter (ubtake, periplasm), EC 3.6.3.2
   ATP(4-) [cytosol] + H2O [cytosol] + magnesium(2+) [periplasm] => ADP(3-) [cytosol] + hydron [cytosol] + magnesium(2+) [cytosol] + phosphate [cytosol]
   Genes: NAKBLPNE_00570

57. magnesium (+2) transport in via diffusion
   magnesium(2+) [periplasm] => magnesium(2+) [cytosol]
   Genes: NAKBLPNE_01115

58. selenatenate transport via ABC system (periplasm)
   ATP(4-) [cytosol] + H2O [cytosol] + selenate [periplasm] => ADP(3-) [cytosol] + hydron [cytosol] + phosphate [cytosol] + selenate [cytosol]
   Genes: (NAKBLPNE_02702 and NAKBLPNE_02703 and NAKBLPNE_02700 and NAKBLPNE_02701) or (NAKBLPNE_02702 and NAKBLPNE_02703 and NAKBLPNE_00971 and NAKBLPNE_02701)

59. selenate reductase
   menaquinol-8 + selenate => H2O + menaquinone-8 + selenite(2-)  (cytosol)
   Genes: NAKBLPNE_03924 and NAKBLPNE_03925 and NAKBLPNE_03923 and NAKBLPNE_03922

60. chloride ion transport in via diffusion (periplasm)
   chloride [periplasm] => chloride [cytosol]
   Genes: NAKBLPNE_03927

61. phosphate export via facillated diffusion (periplasm)
   phosphate [cytosol] => phosphate [periplasm]
   Genes: NAKBLPNE_00857

62. aminoalkylphosphonate N-acetyltransferase
   acetyl-CoA(4-) + (aminomethyl)phosphonate(1-) => (acetamidomethyl)phosphonate(1-) + coenzyme A(4-)  (cytosol)
   Genes: NAKBLPNE_00750

63. selenite ABC transporter (periplasm)
   ATP(4-) [cytosol] + H2O [cytosol] + selenite(2-) [periplasm] => ADP(3-) [cytosol] + hydron [cytosol] + phosphate [cytosol] + selenite(2-) [cytosol]
   Genes: (NAKBLPNE_02702 and NAKBLPNE_02703 and NAKBLPNE_02700 and NAKBLPNE_02701) or (NAKBLPNE_02702 and NAKBLPNE_02703 and NAKBLPNE_00971 and NAKBLPNE_02701)

64. o2 transport via diffusion (periplasm)
   dioxygen [periplasm] <=> dioxygen [cytosol]
   Genes: none (spontaneous)

65. Hydrogen sulfide oxidation
   hydrogen sulfide + 2 dioxygen => 2 hydron + sulfate  (cytosol)

66. NO transport (diffusion)
   nitric oxide [periplasm] <=> nitric oxide [cytosol]
   Genes: none (spontaneous)

67. nitrious oxide transport (diffusion)
   dinitrogen oxide [periplasm] <=> dinitrogen oxide [cytosol]
   Genes: none (spontaneous)

68. SO2 transport via diffusion (periplasm)
   sulfur dioxide [periplasm] <=> sulfur dioxide [cytosol]
   Genes: none (spontaneous)